SRR9206014.asm1 (Gibbons-Lab/2021_microbiome_course_data): Lysine metabolism
Organism: an organism or community that the file does not name
7 reactions and 3 genes.
The model file names no subsystems; reactions are grouped by the subsystem or pathway that their identifiers have in BiGG, VMH, KEGG or MetaCyc, so a group may be only a fragment of its pathway.

1. Cadaverine aminotranferase (DAPAT)
   1,5-Diaminopentane + 2-Oxoglutarate => L-Glutamate + H2O + H+ + Piperideine  (cytosol)

2. 5-aminopentanoate:2-oxoglutarate aminotransferase (APTNAT), EC 2.6.1.48
   5-Aminopentanoate + 2-Oxoglutarate <=> L-Glutamate + 5-Oxopentanoate  (cytosol)
   Genes: k141_17_98

3. Glutarate-semialdehyde:NAD+ oxidoreductase (OXPTNDH), EC 1.2.1.20
   H2O + NAD+ + 5-Oxopentanoate <=> Glutarate + 2 H+ + NADH  (cytosol)

4. Glutaryl-CoA synthetase (GLCOAS), EC 6.2.1.6
   ATP + CoA + Glutarate => ADP + Glutaryl-CoA mitochondria + Phosphate  (cytosol)
   Genes: k141_42_413

5. Glutaryl CoAdihydrolipoamide S succinyltransferase (GLCOASYNT), EC 2.3.1.61
   S-Glutaryldihydrolipoamide + CoA <=> Dihydrolipoamide + Glutaryl-CoA mitochondria  (cytosol)
   Genes: k141_9_7

6. Piperideine dehydrogenase (PPRDNDH), EC 1.5.1
   2 H2O + NAD+ + Piperideine => 5-Aminopentanoate + H+ + NADH  (cytosol)

7. 2 Oxoadipatelipoamde 2 oxidoreductase decarboxylating and acceptor succinylating (OXOADLR), EC 1.2.4.2
   2 Oxoadipate + H+ + Lipoamide => S-Glutaryldihydrolipoamide + CO2  (cytosol)
   Genes: k141_9_7